Glyoxylate and dicarboxylate metabolism in Hydrobacter penzbergensis
Subsystem of 1235997.0 (lanl/friendlyNets), a genome-scale metabolic model of Hydrobacter penzbergensis. It holds 6 reactions and 6 genes.
The model file names no subsystems; reactions are grouped by the subsystem or pathway that their identifiers have in BiGG, VMH, KEGG or MetaCyc, so a group may be only a fragment of its pathway.

1. hydroxypyruvate aldose-ketose-isomerase (rxn01015_c0), EC 5.3.1.22
   Hydroxypyruvate ⇌ Tartronate semialdehyde  (cytosol)
   Genes: SDW91760.1 or SDW71871.1

2. hydrogen-peroxide:hydrogen-peroxide oxidoreductase (rxn00006_c0), EC 1.11.1.21, 1.11.1.6
   2 H2O + O2 → 2 H2O2  (cytosol)
   Genes: SDW93118.1

3. Glycolate:oxygen 2-oxidoreductase (rxn00333_c0), EC 1.1.3.15
   Glycolate + O2 → H2O2 + Glyoxalate  (cytosol)
   Genes: SDW23774.1

4. 4-hydroxy-2-oxoglutarate glyoxylate-lyase (pyruvate-forming) (rxn00328_c0), EC 4.1.3.16, 4.1.3.42
   4-Hydroxy-2-oxoglutarate ⇌ Pyruvate + Glyoxalate  (cytosol)
   Genes: SDW38088.1 and SDW38088.1

5. L-Glutamate:ferredoxin oxidoreductase (transaminating) (rxn12822_c0), EC 1.4.7.1
   2 Oxidizedferredoxin + 2 L-Glutamate ⇌ 2 Reducedferredoxin + 2-Oxoglutarate + L-Glutamine + 2 H+  (cytosol)
   Genes: SDX09658.1

6. Formate:NAD+ oxidoreductase (rxn00371_c0), EC 1.17.1.9, 1.2.1.2
   NAD + Formate → NADH + CO2  (cytosol)

Genes: SDW91760.1, SDW71871.1, SDW93118.1, SDW23774.1, SDW38088.1, SDX09658.1